Organism: Saccharomyces cerevisiae
Category: Metabolite Pathway / Metabolic

## Summary
Phosphatidyl ethanolamine reacts with S-adenosylmethionine through a phosphatdylethanolamine N-methyltransferase resulting in the release of hydrogen ion and S-adenosylhomocysteine an a PE-NMe. The PE-NMe reacts with S'-adenosylmethionine through a phosphotidyl-N-methylethanolamine N-methyltransferase resulting in the release of hydrogen ion, s-adenosylhomocysteine and PE-NMe2. The PE-NMe2 reacts with s-adenosylmethionine through a phosphotidyl-N-methylethanolamine N-methyltransferase resuilting in the release of hydrogen ion, s-adenosylhomocysteine and PC

## Proteins
Phosphatidyl-N-methylethanolamine N-methyltransferase (OPI3, P05375); Phosphatidylethanolamine N-methyltransferase (CHO2, P05374)

## Metabolites
Hydrogen Ion; PC(14:1(11Z)/16:1(9Z)); PE(14:1(11Z)/16:1(9Z)); PE-NMe(14:1(11Z)/16:1(9Z)); PE-NMe2(14:1(11Z)/16:1(9Z)); S-Adenosylhomocysteine; S-Adenosylmethionine

## Reactions
1. PE(14:1(11Z)/16:1(9Z)) + S-Adenosylmethionine => S-Adenosylhomocysteine + Hydrogen Ion + PE-NMe(14:1(11Z)/16:1(9Z)); enzyme: Phosphatidylethanolamine N-methyltransferase (CHO2); EC 2.1.1.17
2. PE-NMe(14:1(11Z)/16:1(9Z)) + S-Adenosylmethionine => S-Adenosylhomocysteine + Hydrogen Ion + PE-NMe2(14:1(11Z)/16:1(9Z)); enzyme: Phosphatidyl-N-methylethanolamine N-methyltransferase (OPI3); EC 2.1.1.17,2.1.1.71
3. PE-NMe2(14:1(11Z)/16:1(9Z)) + S-Adenosylmethionine => S-Adenosylhomocysteine + Hydrogen Ion + PC(14:1(11Z)/16:1(9Z)); enzyme: Phosphatidyl-N-methylethanolamine N-methyltransferase (OPI3)

## References
PMID 20656373, PMID 11115895, PMID 16246068, PMID 8585325, PMID 2445736, PMID 9169869, PMID 8840504, PMID 8641269

Pathway: Phosphatidylcholine Biosynthesis PC(14:1(11Z)/16:1(9Z)) (SMP0002579, PW002849)